Cardiolipin Biosynthesis CL(i-14:0/17:0/17:0/i-19:0) (SMP0317449)

Organism: Mus musculus
Category: Metabolite Pathway / Metabolic

Summary
Cardiolipin (CL) is an important component of the inner mitochondrial membrane where it constitutes about 20% of the total lipid composition. It is essential for the optimal function of numerous enzymes that are involved in mitochondrial energy metabolism (Wikipedia). Cardiolipin biosynthesis occurs mainly in the mitochondria, but there also exists an alternative synthesis route for CDP-diacylglycerol that takes place in the endoplasmic reticulum. This second route may supplement this pathway. All membrane-localized enzymes are coloured dark green in the image. First, dihydroxyacetone phosphate (or glycerone phosphate) from glycolysis is used by the cytosolic enzyme glycerol-3-phosphate dehydrogenase [NAD(+)] to synthesize sn-glycerol 3-phosphate. Second, the mitochondrial outer membrane enzyme glycerol-3-phosphate acyltransferase esterifies an acyl-group to the sn-1 position of sn-glycerol 3-phosphate to form 1-acyl-sn-glycerol 3-phosphate (lysophosphatidic acid or LPA). Third, the enzyme 1-acyl-sn-glycerol-3-phosphate acyltransferase converts LPA into phosphatidic acid (PA or 1,2-diacyl-sn-glycerol 3-phosphate) by esterifying an acyl-group to the sn-2 position of the glycerol backbone. PA is then transferred to the inner mitochondrial membrane to continue cardiolipin synthesis. Fourth, magnesium-dependent phosphatidate cytidylyltransferase catalyzes the conversion of PA into CDP-diacylglycerol. Fifth, CDP-diacylglycerol--glycerol-3-phosphate 3-phosphatidyltransferase synthesizes phosphatidylglycerophosphate (PGP). Sixth, phosphatidylglycerophosphatase and protein-tyrosine phosphatase dephosphorylates PGP to form phosphatidylglycerol (PG). Last, cardiolipin synthase catalyzes the synthesis of cardiolipin by transferring a phosphatidyl group from a second CDP-diacylglycerol to PG. It requires a divalent metal cation cofactor.

Proteins
Glycerol-3-phosphate dehydrogenase [NAD(+)], cytoplasmic (Gpd1, P13707); Glycerol-3-phosphate dehydrogenase [NAD(+)], cytoplasmic (Gpd1, Q5DTS5); 1-Acyl-sn-glycerol-3-phosphate acyltransferase epsilon (Agpat5, Q9D1E8); 1-acyl-sn-glycerol-3-phosphate acyltransferase epsilon (Agpat5, Q8CGN6); Phosphatidate cytidylyltransferase 2 (Cds2, Q99L43); Phosphatidate cytidylyltransferase 2 (Cds2, Q6NSU1); CDP-diacylglycerol--glycerol-3-phosphate 3-phosphatidyltransferase, mitochondrial (Pgs1, Q8BHF7); CDP-diacylglycerol--glycerol-3-phosphate 3-phosphatidyltransferase, mitochondrial (Pgs1, Q8R4R7); Phosphatidylglycerophosphatase and protein-tyrosine phosphatase 1 (Ptpmt1, Q66GT5); Phosphatidylglycerophosphatase and protein-tyrosine phosphatase 1 (Ptpmt1, Q9D622); Glycerol-3-phosphate acyltransferase; Cardiolipin synthase

Genes in the diagram
Gpam, Crls1

Metabolites
Coenzyme A; Cytidine monophosphate; Cytidine triphosphate; Dihydroxyacetone phosphate; Glycerol 3-phosphate; Heptadecanoyl-CoA; Hydrogen Ion; Isotetradecanoyl-CoA; LysoPA(i-14:0/0:0); NAD; NADH; PG(16:0/16:0); Phosphate; Pyrophosphate; Water

Reactions among these elements
1. Dihydroxyacetone phosphate + NADH => Glycerol 3-phosphate + NAD; catalyst: Glycerol-3-phosphate dehydrogenase [NAD(+)], cytoplasmic (Gpd1)
2. Isotetradecanoyl-CoA + Glycerol 3-phosphate => Coenzyme A + LysoPA(i-14:0/0:0); catalyst: Glycerol-3-phosphate acyltransferase

References
PMID 3027100, PMID 3755721, PMID 3015943, PMID 1721057, PMID 16682971, PMID 16141072